A KEGG organism pathway
Organism: Cobetia sp. 4B (Prokaryotes > Bacteria > other Gammaproteobacteria > Cobetia) (part 3 of 3)
Derived from the reference map by orthology, which does not show that the pathway is active here.

Further reactions:
ADP <=> ATP. ATP + NDP <=> ADP + Nucleoside triphosphate (R00331, EC 2.7.4.6). Catalysed by nucleoside-diphosphate kinase: ndk (H2O77_14870).
L-Glutamate 5-semialdehyde <=> L-Glutamyl 5-phosphate. L-Glutamate 5-semialdehyde + Orthophosphate + NADP+ <=> L-Glutamyl 5-phosphate + NADPH + H+ (R03313, EC 1.2.1.41). Catalysed by glutamate-5-semialdehyde dehydrogenase: H2O77_04120.
N-Acetyl-L-glutamate 5-semialdehyde <=> N-Acetyl-L-glutamate 5-phosphate. N-Acetyl-L-glutamate 5-semialdehyde + Orthophosphate + NADP+ <=> N-Acetyl-L-glutamate 5-phosphate + NADPH + H+ (R03443, EC 1.2.1.38). Catalysed by N-acetyl-gamma-glutamyl-phosphate reductase: H2O77_17650.
S-Adenosylmethioninamine + Putrescine <=> Spermidine. S-Adenosylmethioninamine + Putrescine <=> 5'-Methylthioadenosine + Spermidine (R01920, EC 2.5.1.16). Catalysed by spermidine synthase: speE (H2O77_00280).
sn-Glycerol 3-phosphate <=> Glycerone phosphate. sn-Glycerol 3-phosphate + NAD+ <=> Glycerone phosphate + NADH + H+ (R00842, EC 1.1.1.94). Catalysed by glycerol-3-phosphate dehydrogenase (NAD(P)+): H2O77_04960.
sn-Glycerol 3-phosphate <=> Glycerone phosphate. sn-Glycerol 3-phosphate + NADP+ <=> Glycerone phosphate + NADPH + H+ (R00844, EC 1.1.1.94). Catalysed by glycerol-3-phosphate dehydrogenase (NAD(P)+): H2O77_04960.
sn-Glycerol 3-phosphate <=> Glycerone phosphate. sn-Glycerol 3-phosphate + FAD <=> Glycerone phosphate + FADH2 (R00848, EC 1.1.5.3). Catalysed by glycerol-3-phosphate dehydrogenase: glpD (H2O77_12380).
sn-Glycerol 3-phosphate <=> 1-Acyl-sn-glycerol 3-phosphate. sn-Glycerol 3-phosphate + Acyl-CoA <=> 1-Acyl-sn-glycerol 3-phosphate + CoA (R00851, EC 2.3.1.15). Catalysed by glycerol-3-phosphate O-acyltransferase: plsB (H2O77_15085).
sn-Glycerol 3-phosphate <=> 1-Acyl-sn-glycerol 3-phosphate. Acyl phosphate + sn-Glycerol 3-phosphate <=> 1-Acyl-sn-glycerol 3-phosphate + Orthophosphate (R12241, EC 2.3.1.275). Catalysed by acyl phosphate:glycerol-3-phosphate acyltransferase: H2O77_15420.
D-Ribulose 5-phosphate <=> D-Xylulose 5-phosphate (R01529, EC 5.1.3.1). Catalysed by ribulose-phosphate 3-epimerase: rpe (H2O77_03060).
2-Polyprenyl-6-methoxyphenol <=> 2-Polyprenyl-6-methoxy-1,4-benzoquinone. 2-Polyprenyl-6-methoxyphenol + Oxygen <=> 2-Polyprenyl-6-methoxy-1,4-benzoquinone + H2O (R08773, EC 1.14.13.-). Catalysed by 2-octaprenyl-6-methoxyphenol hydroxylase: ubiH.
2-Polyprenyl-6-methoxy-1,4-benzoquinone <=> 2-Polyprenyl-3-methyl-6-methoxy-1,4-benzoquinone. 2-Polyprenyl-6-methoxy-1,4-benzoquinone + S-Adenosyl-L-methionine <=> 2-Polyprenyl-3-methyl-6-methoxy-1,4-benzoquinone + S-Adenosyl-L-homocysteine (R08774). Catalysed by demethylmenaquinone methyltransferase / 2-methoxy-6-polyprenyl-1,4-benzoquinol methylase: ubiE.
2-Polyprenyl-3-methyl-6-methoxy-1,4-benzoquinone <=> 2-Polyprenyl-3-methyl-5-hydroxy-6-methoxy-1,4-benzoquinone. 2-Polyprenyl-3-methyl-6-methoxy-1,4-benzoquinone + Reduced acceptor + Oxygen <=> 2-Polyprenyl-3-methyl-5-hydroxy-6-methoxy-1,4-benzoquinone + Acceptor + H2O (R08775, EC 1.14.13.-). Catalysed by 3-demethoxyubiquinol 3-hydroxylase: coq7.
D-Fructose 6-phosphate <=> D-Fructose 1,6-bisphosphate. ATP + D-Fructose 6-phosphate <=> ADP + D-Fructose 1,6-bisphosphate (R00756, EC 2.7.1.11). Catalysed by ATP-dependent phosphofructokinase / diphosphate-dependent phosphofructokinase: H2O77_04080.
D-Fructose 1,6-bisphosphate <=> Glycerone phosphate + D-Glyceraldehyde 3-phosphate (R01068, EC 4.1.2.13). Catalysed by fructose-bisphosphate aldolase, class II: H2O77_17235.
D-Glyceraldehyde 3-phosphate <=> Glycerone phosphate (R01015, EC 5.3.1.1). Catalysed by triosephosphate isomerase (TIM): H2O77_00715.
D-Glyceraldehyde 3-phosphate <=> 3-Phospho-D-glyceroyl phosphate. D-Glyceraldehyde 3-phosphate + Orthophosphate + NAD+ <=> 3-Phospho-D-glyceroyl phosphate + NADH + H+ (R01061, EC 1.2.1.12). Catalysed by glyceraldehyde 3-phosphate dehydrogenase (phosphorylating): H2O77_04280, gap (H2O77_13560).
D-Glyceraldehyde 3-phosphate + D-Fructose 6-phosphate <=> D-Erythrose 4-phosphate + D-Xylulose 5-phosphate. D-Fructose 6-phosphate + D-Glyceraldehyde 3-phosphate <=> D-Erythrose 4-phosphate + D-Xylulose 5-phosphate (R01067, EC 2.2.1.1). Catalysed by transketolase: tkt (H2O77_17220).
D-Glyceraldehyde 3-phosphate + Sedoheptulose 7-phosphate <=> D-Xylulose 5-phosphate + D-Ribose 5-phosphate. Sedoheptulose 7-phosphate + D-Glyceraldehyde 3-phosphate <=> D-Ribose 5-phosphate + D-Xylulose 5-phosphate (R01641, EC 2.2.1.1). Catalysed by transketolase: tkt.
D-Ribose 5-phosphate <=> 5-Phospho-alpha-D-ribose 1-diphosphate. ATP + D-Ribose 5-phosphate <=> AMP + 5-Phospho-alpha-D-ribose 1-diphosphate (R01049, EC 2.7.6.1). Catalysed by ribose-phosphate pyrophosphokinase: H2O77_03225.
D-Ribose 5-phosphate <=> D-Ribulose 5-phosphate (R01056, EC 5.3.1.6). Catalysed by ribose 5-phosphate isomerase A: rpiA (H2O77_00115).
D-Glyceraldehyde 3-phosphate + Sedoheptulose 7-phosphate <=> D-Erythrose 4-phosphate + D-Fructose 6-phosphate. Sedoheptulose 7-phosphate + D-Glyceraldehyde 3-phosphate <=> D-Erythrose 4-phosphate + D-Fructose 6-phosphate (R08575, EC 2.2.1.2). Catalysed by transaldolase: tal (H2O77_02720).
D-Fructose 6-phosphate <=> D-Fructose 1,6-bisphosphate. Diphosphate + D-Fructose 6-phosphate <=> Orthophosphate + D-Fructose 1,6-bisphosphate (R00764, EC 2.7.1.90). Catalysed by ATP-dependent phosphofructokinase / diphosphate-dependent phosphofructokinase: H2O77_04080.
2-Oxoadipate <=> Glutaryl-CoA. 2-Oxoadipate + CoA + NAD+ <=> Glutaryl-CoA + CO2 + NADH + H+ (R01933, EC 1.2.1.-). Catalysed by dihydrolipoyl dehydrogenase: lpdA, H2O77_06045; 2-oxoglutarate dehydrogenase E2 component (dihydrolipoamide succinyltransferase): odhB.
Indole <=> L-Tryptophan. L-Serine + Indole <=> L-Tryptophan + H2O (R00674, EC 4.2.1.20). Catalysed by tryptophan synthase alpha chain: H2O77_05155; tryptophan synthase beta chain: trpB.
S-Adenosyl-L-methionine <=> S-Adenosylmethioninamine. S-Adenosyl-L-methionine + H+ <=> S-Adenosylmethioninamine + CO2 (R00178, EC 4.1.1.50). Catalysed by S-adenosylmethionine decarboxylase: speD (H2O77_15480).
Urea <=> Urea-1-carboxylate. ATP + Urea + HCO3- <=> ADP + Orthophosphate + Urea-1-carboxylate (R00774, EC 6.3.4.6). Catalysed by urea/guanidine carboxylase: uca (H2O77_07305).
Urea-1-carboxylate <=> CO2. Urea-1-carboxylate + H2O <=> 2 CO2 + 2 Ammonia (R00005, EC 3.5.1.54). Catalysed by allophanate hydrolase: atzF (H2O77_07300).
L-Arginine <=> Agmatine. L-Arginine <=> Agmatine + CO2 (R00566, EC 4.1.1.19). Catalysed by arginine decarboxylase: speA (H2O77_01065).
Agmatine <=> N-Carbamoylputrescine. Agmatine + H2O <=> N-Carbamoylputrescine + Ammonia (R01416, EC 3.5.3.12). Catalysed by agmatine deiminase: aguA (H2O77_07585).
Prephenate <=> 3-(4-Hydroxyphenyl)pyruvate. Prephenate + NAD+ <=> 3-(4-Hydroxyphenyl)pyruvate + CO2 + NADH + H+ (R01728, EC 1.3.1.12). Catalysed by cyclohexadieny/prephenate dehydrogenase / 3-phosphoshikimate 1-carboxyvinyltransferase: H2O77_13730.
Isocitrate <=> Oxalosuccinate. Isocitrate + NADP+ <=> Oxalosuccinate + NADPH + H+ (R01899, EC 1.1.1.42). Catalysed by isocitrate dehydrogenase: icd (H2O77_13975).
Oxalosuccinate <=> 2-Oxoglutarate. Oxalosuccinate <=> 2-Oxoglutarate + CO2 (R00268, EC 1.1.1.42). Catalysed by isocitrate dehydrogenase: icd.
(S)-Malate <=> Oxaloacetate. (S)-Malate + Quinone <=> Oxaloacetate + Hydroquinone (R00361, EC 1.1.5.4). Catalysed by malate dehydrogenase (quinone): H2O77_13660.
(S)-Malate <=> Fumarate. (S)-Malate <=> Fumarate + H2O (R01082, EC 4.2.1.2). Catalysed by fumarate hydratase, class I: H2O77_09960; fumarate hydratase, class II: H2O77_12385.
D-Glucose 1-phosphate <=> alpha-D-Glucose 6-phosphate (R00959, EC 5.4.2.2). Catalysed by phosphomannomutase / phosphoglucomutase: H2O77_16125.
alpha-D-Glucose 6-phosphate <=> beta-D-Glucose 6-phosphate (R02739, EC 5.1.3.15, 5.3.1.9). Catalysed by glucose-6-phosphate 1-epimerase: H2O77_13575; glucose-6-phosphate isomerase: pgi (H2O77_05485), pgi (H2O77_13580).
beta-D-Glucose 6-phosphate <=> D-Glucono-1,5-lactone 6-phosphate. beta-D-Glucose 6-phosphate + NADP+ <=> D-Glucono-1,5-lactone 6-phosphate + NADPH + H+ (R02736, EC 1.1.1.363, 1.1.1.49). Catalysed by glucose-6-phosphate 1-dehydrogenase: zwf (H2O77_03760).
D-Glucono-1,5-lactone 6-phosphate <=> 6-Phospho-D-gluconate. D-Glucono-1,5-lactone 6-phosphate + H2O <=> 6-Phospho-D-gluconate (R02035, EC 3.1.1.31). Catalysed by 6-phosphogluconolactonase: pgl (H2O77_03765).
6-Phospho-D-gluconate <=> D-Ribulose 5-phosphate. 6-Phospho-D-gluconate + NADP+ <=> D-Ribulose 5-phosphate + CO2 + NADPH + H+ (R01528, EC 1.1.1.44). Catalysed by 6-phosphogluconate dehydrogenase: gnd (H2O77_01745).
6-Phospho-D-gluconate <=> D-Ribulose 5-phosphate. 6-Phospho-D-gluconate + NAD+ <=> D-Ribulose 5-phosphate + CO2 + NADH + H+ (R10221, EC 1.1.1.343). Catalysed by 6-phosphogluconate dehydrogenase: gnd.
beta-D-Glucose 6-phosphate <=> D-Glucono-1,5-lactone 6-phosphate. beta-D-Glucose 6-phosphate + NAD+ <=> D-Glucono-1,5-lactone 6-phosphate + NADH + H+ (R10907, EC 1.1.1.363). Catalysed by glucose-6-phosphate 1-dehydrogenase: zwf.
alpha-D-Glucose 6-phosphate <=> beta-D-Fructose 6-phosphate (R02740, EC 5.3.1.9). Catalysed by glucose-6-phosphate isomerase: pgi.
alpha-D-Glucose 6-phosphate <=> D-Fructose 6-phosphate (R13199, EC 5.3.1.9). Catalysed by glucose-6-phosphate isomerase: pgi.
D-Glucose 1-phosphate <=> D-Glucose 6-phosphate (R08639, EC 5.4.2.2). Catalysed by phosphomannomutase / phosphoglucomutase: H2O77_16125.
D-Glucose 6-phosphate <=> D-Glucose. ATP + D-Glucose <=> ADP + D-Glucose 6-phosphate (R00299, EC 2.7.1.2). Catalysed by glucokinase: glk (H2O77_13570).
D-Glucose <=> D-Glucono-1,5-lactone. D-Glucose + Quinone <=> D-Glucono-1,5-lactone + Hydroquinone (R00305, EC 1.1.5.9). Catalysed by glucose dehydrogenase: H2O77_09525.
D-Gluconic acid <=> 6-Phospho-D-gluconate. ATP + D-Gluconic acid <=> ADP + 6-Phospho-D-gluconate (R01737, EC 2.7.1.12). Catalysed by gluconokinase: H2O77_14475.
D-Glucose 6-phosphate <=> D-Fructose 6-phosphate (R00771, EC 5.3.1.9). Catalysed by glucose-6-phosphate isomerase: pgi.
1D-myo-Inositol 3-phosphate <=> myo-Inositol. 1D-myo-Inositol 3-phosphate + H2O <=> myo-Inositol + Orthophosphate (R01187, EC 3.1.3.25). Catalysed by myo-inositol-1(or 4)-monophosphatase: H2O77_08270, H2O77_14840.
myo-Inositol <=> 2,4,6/3,5-Pentahydroxycyclohexanone. myo-Inositol + NAD+ <=> 2,4,6/3,5-Pentahydroxycyclohexanone + NADH + H+ (R01183, EC 1.1.1.18). Catalysed by myo-inositol 2-dehydrogenase / D-chiro-inositol 1-dehydrogenase: iolG (H2O77_07020).
L-Homoserine <=> O-Succinyl-L-homoserine. Succinyl-CoA + L-Homoserine <=> CoA + O-Succinyl-L-homoserine (R01777, EC 2.3.1.46). Catalysed by homoserine O-acetyltransferase/O-succinyltransferase: H2O77_00855.
Succinate <=> Succinyl-CoA. ATP + Succinate + CoA <=> ADP + Orthophosphate + Succinyl-CoA (R00405, EC 6.2.1.5). Catalysed by succinyl-CoA synthetase alpha subunit: sucD (H2O77_02560); succinyl-CoA synthetase beta subunit: sucC (H2O77_02555).
Succinate <=> Fumarate. Quinone + Succinate <=> Hydroquinone + Fumarate (R02164, EC 1.3.5.1). Catalysed by succinate dehydrogenase flavoprotein subunit: H2O77_02530; succinate dehydrogenase iron-sulfur subunit: H2O77_02535; succinate dehydrogenase cytochrome b subunit: sdhC (H2O77_02520); succinate dehydrogenase membrane anchor subunit: sdhD (H2O77_02525).
Succinate <=> Succinyl-CoA. Succinyl-CoA + Acetate <=> Acetyl-CoA + Succinate (R10343, EC 2.8.3.18). Catalysed by succinyl-CoA:acetate CoA-transferase: H2O77_11915.
L-Threonine <=> Glycine. L-Threonine <=> Glycine + Acetaldehyde (R00751, EC 4.1.2.48). Catalysed by threonine aldolase: H2O77_01515.
L-Threonine <=> 2-Oxobutanoate. L-Threonine <=> 2-Oxobutanoate + Ammonia (R00996, EC 4.3.1.19). Catalysed by threonine dehydratase: ilvA, H2O77_13915.
Penicillin <=> Penicilloic acid. Penicillin + H2O <=> Penicilloic acid (R06363, EC 3.5.2.6). Catalysed by beta-lactamase class A: bla (H2O77_07815).
Fe-coproporphyrin III <=> Coproporphyrin III. Fe-coproporphyrin III + 2 H+ <=> Coproporphyrin III + Fe2+ (R11329, EC 4.99.1.9). Catalysed by protoporphyrin/coproporphyrin ferrochelatase: H2O77_01625.
Aminofructose 6-phosphate <=> Iminoerythrose 4-phosphate. Aminofructose 6-phosphate + D-Ribose 5-phosphate <=> Iminoerythrose 4-phosphate + Sedoheptulose 7-phosphate (R06590, EC 2.2.1.1). Catalysed by transketolase: tkt.
AMP <=> ADP. ATP + AMP <=> 2 ADP (R00127, EC 2.7.4.3). Catalysed by adenylate kinase: adk (H2O77_15105).
IMP <=> 1-(5'-Phosphoribosyl)-5-formamido-4-imidazolecarboxamide. IMP + H2O <=> 1-(5'-Phosphoribosyl)-5-formamido-4-imidazolecarboxamide (R01127, EC 3.5.4.10). Catalysed by phosphoribosylaminoimidazolecarboxamide formyltransferase / IMP cyclohydrolase: purH (H2O77_04020).
IMP <=> Xanthosine 5'-phosphate. IMP + NAD+ + H2O <=> Xanthosine 5'-phosphate + NADH + H+ (R01130, EC 1.1.1.205). Catalysed by IMP dehydrogenase: guaB (H2O77_01955).
Xanthosine 5'-phosphate <=> Xanthine. Xanthosine 5'-phosphate + Diphosphate <=> Xanthine + 5-Phospho-alpha-D-ribose 1-diphosphate (R02142, EC 2.4.2.22, 2.4.2.8). Catalysed by hypoxanthine phosphoribosyltransferase: H2O77_04265; xanthine phosphoribosyltransferase: gpt (H2O77_12300).
Xanthosine 5'-phosphate <=> Xanthosine. Xanthosine 5'-phosphate + H2O <=> Xanthosine + Orthophosphate (R02719, EC 3.1.3.5). Catalysed by 5'/3'-nucleotidase: surE (H2O77_13425); 5'-nucleotidase / UDP-sugar diphosphatase: H2O77_08375.
Xanthosine <=> Xanthine. Xanthosine + Orthophosphate <=> Xanthine + alpha-D-Ribose 1-phosphate (R02297, EC 2.4.2.1). Catalysed by purine/pyrimidine-nucleoside phosphorylase: H2O77_12800.
L-Asparagine <=> L-Aspartate. L-Asparagine + H2O <=> L-Aspartate + Ammonia (R00485, EC 3.5.1.1). Catalysed by L-asparaginase: H2O77_04680, H2O77_08335.
Sulfate <=> Adenylyl sulfate. ATP + Sulfate <=> Diphosphate + Adenylyl sulfate (R00529, EC 2.7.7.4). Catalysed by bifunctional enzyme CysN/CysC: cysN (H2O77_11000); sulfate adenylyltransferase subunit 1: cysN (H2O77_05460); sulfate adenylyltransferase subunit 2: cysD (H2O77_05455), cysD (H2O77_11005).
N-Acetylornithine <=> L-Ornithine. N-Acetylornithine + H2O <=> Acetate + L-Ornithine (R00669, EC 3.5.1.16). Catalysed by acetylornithine deacetylase: argE (H2O77_12550), argE (H2O77_14360).
Ethanol <=> Acetaldehyde. Ethanol + NADP+ <=> Acetaldehyde + NADPH + H+ (R00746, EC 1.1.1.2). Catalysed by alcohol dehydrogenase (NADP+): H2O77_10220.
Ethanol <=> Acetaldehyde. Ethanol + NAD+ <=> Acetaldehyde + NADH + H+ (R00754, EC 1.1.1.1). Catalysed by S-(hydroxymethyl)glutathione dehydrogenase / alcohol dehydrogenase: H2O77_02085; alcohol dehydrogenase, propanol-preferring: adhP (H2O77_02415).
5-Phosphoribosylamine <=> 5-Phospho-alpha-D-ribose 1-diphosphate. 5-Phosphoribosylamine + Diphosphate + L-Glutamate <=> L-Glutamine + 5-Phospho-alpha-D-ribose 1-diphosphate + H2O (R01072, EC 2.4.2.14). Catalysed by amidophosphoribosyltransferase: purF (H2O77_05110).
L-Leucine <=> 4-Methyl-2-oxopentanoate. L-Leucine + 2-Oxoglutarate <=> 4-Methyl-2-oxopentanoate + L-Glutamate (R01090, EC 2.6.1.42). Catalysed by branched-chain amino acid aminotransferase: H2O77_01370.
Butanoyl-CoA <=> Crotonoyl-CoA. Butanoyl-CoA + NAD+ <=> Crotonoyl-CoA + NADH + H+ (R01171, EC 1.3.1.44). Catalysed by enoyl-[acyl-carrier protein] reductase / trans-2-enoyl-CoA reductase (NAD+): H2O77_14735.
beta-D-Glucose <=> beta-D-Glucose 6-phosphate. ATP + beta-D-Glucose <=> ADP + beta-D-Glucose 6-phosphate (R01600, EC 2.7.1.2). Catalysed by glucokinase: glk.
Apo-[acyl-carrier protein] <=> Acyl-carrier protein. CoA + Apo-[acyl-carrier protein] <=> Adenosine 3',5'-bisphosphate + Acyl-carrier protein (R01625, EC 2.7.8.7). Catalysed by holo-[acyl-carrier protein] synthase: H2O77_04645.
alpha-D-Glucose <=> alpha-D-Glucose 6-phosphate. ATP + alpha-D-Glucose <=> ADP + alpha-D-Glucose 6-phosphate (R01786, EC 2.7.1.2). Catalysed by glucokinase: glk.
(S)-3-Hydroxybutanoyl-CoA <=> Acetoacetyl-CoA. (S)-3-Hydroxybutanoyl-CoA + NAD+ <=> Acetoacetyl-CoA + NADH + H+ (R01975, EC 1.1.1.35). Catalysed by 3-hydroxyacyl-CoA dehydrogenase / enoyl-CoA hydratase / 3-hydroxybutyryl-CoA epimerase / enoyl-CoA isomerase: fadB (H2O77_02960).
(R,R)-Butane-2,3-diol <=> (R)-Acetoin. (R,R)-Butane-2,3-diol + NAD+ <=> (R)-Acetoin + NADH + H+ (R02946, EC 1.1.1.4). Catalysed by meso-butanediol dehydrogenase / (S,S)-butanediol dehydrogenase / diacetyl reductase: H2O77_06515.
(S)-3-Hydroxybutanoyl-CoA <=> Crotonoyl-CoA. (S)-3-Hydroxybutanoyl-CoA <=> Crotonoyl-CoA + H2O (R03026, EC 4.2.1.17). Catalysed by 3-hydroxyacyl-CoA dehydrogenase / enoyl-CoA hydratase / 3-hydroxybutyryl-CoA epimerase / enoyl-CoA isomerase: fadB.
Links (S)-2-Methylbutanoyl-CoA and CoA. (S)-2-Methylbutanoyl-CoA + Enzyme N6-(dihydrolipoyl)lysine <=> CoA + [Dihydrolipoyllysine-residue (2-methylpropanoyl)transferase] S-(2-methylbutanoyl)dihydrolipoyllysine (R03174, EC 2.3.1.168). Catalysed by 2-oxoisovalerate dehydrogenase E2 component (dihydrolipoyl transacylase): H2O77_08735.
(S,S)-Butane-2,3-diol <=> (S)-Acetoin. (S,S)-Butane-2,3-diol + NAD+ <=> (S)-Acetoin + NADH + H+ (R03707, EC 1.1.1.76). Catalysed by meso-butanediol dehydrogenase / (S,S)-butanediol dehydrogenase / diacetyl reductase: H2O77_06515.
5-Phosphoribosylamine <=> 5'-Phosphoribosylglycinamide. ATP + 5-Phosphoribosylamine + Glycine <=> ADP + Orthophosphate + 5'-Phosphoribosylglycinamide (R04144, EC 6.3.4.13). Catalysed by phosphoribosylamine---glycine ligase: purD (H2O77_01675).
5'-Phosphoribosylglycinamide <=> 5'-Phosphoribosyl-N-formylglycinamide. 10-Formyltetrahydrofolate + 5'-Phosphoribosylglycinamide <=> Tetrahydrofolate + 5'-Phosphoribosyl-N-formylglycinamide (R04325, EC 2.1.2.2). Catalysed by phosphoribosylglycinamide formyltransferase 1: purN (H2O77_11985).
5'-Phosphoribosyl-N-formylglycinamide <=> 2-(Formamido)-N1-(5'-phosphoribosyl)acetamidine. ATP + 5'-Phosphoribosyl-N-formylglycinamide + L-Glutamine + H2O <=> ADP + Orthophosphate + 2-(Formamido)-N1-(5'-phosphoribosyl)acetamidine + L-Glutamate (R04463, EC 6.3.5.3). Catalysed by phosphoribosylformylglycinamidine synthase: purL (H2O77_15275).
2-(Formamido)-N1-(5'-phosphoribosyl)acetamidine <=> Aminoimidazole ribotide. ATP + 2-(Formamido)-N1-(5'-phosphoribosyl)acetamidine <=> ADP + Orthophosphate + Aminoimidazole ribotide (R04208, EC 6.3.3.1). Catalysed by phosphoribosylformylglycinamidine cyclo-ligase: purM (H2O77_11980).
Aminoimidazole ribotide <=> 5-Carboxyamino-1-(5-phospho-D-ribosyl)imidazole. ATP + Aminoimidazole ribotide + HCO3- <=> ADP + Orthophosphate + 5-Carboxyamino-1-(5-phospho-D-ribosyl)imidazole (R07404, EC 6.3.4.18). Catalysed by 5-(carboxyamino)imidazole ribonucleotide synthase: H2O77_01410.
5-Carboxyamino-1-(5-phospho-D-ribosyl)imidazole <=> 1-(5-Phospho-D-ribosyl)-5-amino-4-imidazolecarboxylate (R07405, EC 5.4.99.18). Catalysed by 5-(carboxyamino)imidazole ribonucleotide mutase: purE (H2O77_01415).
1-(5-Phospho-D-ribosyl)-5-amino-4-imidazolecarboxylate <=> 1-(5'-Phosphoribosyl)-5-amino-4-(N-succinocarboxamide)-imidazole. ATP + 1-(5-Phospho-D-ribosyl)-5-amino-4-imidazolecarboxylate + L-Aspartate <=> ADP + Orthophosphate + 1-(5'-Phosphoribosyl)-5-amino-4-(N-succinocarboxamide)-imidazole (R04591, EC 6.3.2.6). Catalysed by phosphoribosylaminoimidazole-succinocarboxamide synthase: purC (H2O77_15175).
1-(5'-Phosphoribosyl)-5-amino-4-(N-succinocarboxamide)-imidazole <=> 1-(5'-Phosphoribosyl)-5-amino-4-imidazolecarboxamide. 1-(5'-Phosphoribosyl)-5-amino-4-(N-succinocarboxamide)-imidazole <=> Fumarate + 1-(5'-Phosphoribosyl)-5-amino-4-imidazolecarboxamide (R04559, EC 4.3.2.2). Catalysed by adenylosuccinate lyase: purB (H2O77_14000).
1-(5'-Phosphoribosyl)-5-amino-4-imidazolecarboxamide <=> 1-(5'-Phosphoribosyl)-5-formamido-4-imidazolecarboxamide. 10-Formyltetrahydrofolate + 1-(5'-Phosphoribosyl)-5-amino-4-imidazolecarboxamide <=> Tetrahydrofolate + 1-(5'-Phosphoribosyl)-5-formamido-4-imidazolecarboxamide (R04560, EC 2.1.2.3). Catalysed by phosphoribosylaminoimidazolecarboxamide formyltransferase / IMP cyclohydrolase: purH.
(2S,3S)-3-Hydroxy-2-methylbutanoyl-CoA <=> 2-Methylacetoacetyl-CoA. (2S,3S)-3-Hydroxy-2-methylbutanoyl-CoA + NAD+ <=> 2-Methylacetoacetyl-CoA + NADH + H+ (R04203, EC 1.1.1.35). Catalysed by 3-hydroxyacyl-CoA dehydrogenase / enoyl-CoA hydratase / 3-hydroxybutyryl-CoA epimerase / enoyl-CoA isomerase: fadB.
(2S,3S)-3-Hydroxy-2-methylbutanoyl-CoA <=> 2-Methylbut-2-enoyl-CoA. (2S,3S)-3-Hydroxy-2-methylbutanoyl-CoA <=> 2-Methylbut-2-enoyl-CoA + H2O (R04204, EC 4.2.1.17). Catalysed by 3-hydroxyacyl-CoA dehydrogenase / enoyl-CoA hydratase / 3-hydroxybutyryl-CoA epimerase / enoyl-CoA isomerase: fadB.
2-Octaprenyl-6-methoxy-1,4-benzoquinone <=> 2-Octaprenyl-3-methyl-6-methoxy-1,4-benzoquinone. 2-Octaprenyl-6-methoxy-1,4-benzoquinone + S-Adenosyl-L-methionine <=> 2-Octaprenyl-3-methyl-6-methoxy-1,4-benzoquinone + S-Adenosyl-L-homocysteine (R04990). Catalysed by demethylmenaquinone methyltransferase / 2-methoxy-6-polyprenyl-1,4-benzoquinol methylase: ubiE.
2-Octaprenyl-3-methyl-5-hydroxy-6-methoxy-1,4-benzoquinone <=> Ubiquinone-8. 2-Octaprenyl-3-methyl-5-hydroxy-6-methoxy-1,4-benzoquinone + S-Adenosyl-L-methionine <=> Ubiquinone-8 + S-Adenosyl-L-homocysteine (R05614, EC 2.1.1.64). Catalysed by 2-polyprenyl-6-hydroxyphenyl methylase / 3-demethylubiquinone-9 3-methyltransferase: ubiG.
meso-2,3-Butanediol <=> (R)-Acetoin. meso-2,3-Butanediol + NAD+ <=> (R)-Acetoin + NADH + H+ (R10505, EC 1.1.1.-). Catalysed by meso-butanediol dehydrogenase / (S,S)-butanediol dehydrogenase / diacetyl reductase: H2O77_06515.
UDP-glucose <=> D-Glucose 1-phosphate. UTP + D-Glucose 1-phosphate <=> Diphosphate + UDP-glucose (R00289, EC 2.7.7.9). Catalysed by UTP--glucose-1-phosphate uridylyltransferase: galU (H2O77_08865).
D-Fructose <=> D-Fructose 6-phosphate. ATP + D-Fructose <=> ADP + D-Fructose 6-phosphate (R00760, EC 2.7.1.4). Catalysed by fructokinase: H2O77_13585.
Sucrose <=> D-Fructose. Sucrose + H2O <=> D-Fructose + D-Glucose (R00801, EC 3.2.1.20). Catalysed by alpha-glucosidase: H2O77_06860, H2O77_06870, H2O77_06875, H2O77_06885.
(S)-3-Methyl-2-oxopentanoic acid + Enzyme N6-(lipoyl)lysine <=> [Dihydrolipoyllysine-residue (2-methylpropanoyl)transferase] S-(2-methylbutanoyl)dihydrolipoyllysine + CO2 (R04225, EC 1.2.4.4). Catalysed by 2-oxoisovalerate dehydrogenase E1 component subunit alpha: H2O77_08725; 2-oxoisovalerate dehydrogenase E1 component subunit beta: H2O77_08730.
Enzyme N6-(dihydrolipoyl)lysine + NAD+ <=> Enzyme N6-(lipoyl)lysine + NADH + H+ (R07618, EC 1.8.1.4). Catalysed by dihydrolipoyl dehydrogenase: lpdA, H2O77_06045.

Other genes on the map:
glpE (H2O77_15430): thiosulfate sulfurtransferase GlpE [K02439; EC 2.8.1.1]
plsX (H2O77_04445): phosphate acyltransferase PlsX [K03621; EC 2.3.1.274]
H2O77_04340: carbon-nitrogen hydrolase [K12251; EC 3.5.1.53]

The pathway described above: Biosynthesis of secondary metabolites - Cobetia sp. 4B
KEGG pathway cobb01110

Modules complete in this genome:
Valine/isoleucine biosynthesis, pyruvate => valine / 2-oxobutanoate => isoleucine (M00019)
Cysteine biosynthesis, serine => cysteine (M00021)
Shikimate pathway, phosphoenolpyruvate + erythrose-4P => chorismate (M00022)
Tryptophan biosynthesis, chorismate => tryptophan (M00023)
Riboflavin biosynthesis, plants and bacteria, GTP => riboflavin/FMN/FAD (M00125)
Histidine biosynthesis, PRPP => histidine (M00026)
Ubiquinone biosynthesis, prokaryotes, chorismate (+ polyprenyl-PP) => ubiquinol (M00117)
Pantothenate biosynthesis, valine/L-aspartate => pantothenate (M00119)
Threonine biosynthesis, aspartate => homoserine => threonine (M00018)
Heme biosynthesis, plants and bacteria, glutamate => heme (M00121)
Leucine biosynthesis, 2-oxoisovalerate => 2-oxoisocaproate (M00432)
Siroheme biosynthesis, glutamyl-tRNA => siroheme (M00846)

Related pathways:
Glycolysis / Gluconeogenesis; Citrate cycle (TCA cycle); Pentose phosphate pathway; Ascorbate and aldarate metabolism; Ubiquinone and other terpenoid-quinone biosynthesis; Arginine biosynthesis; Purine metabolism; Alanine, aspartate and glutamate metabolism; Glycine, serine and threonine metabolism; Monobactam biosynthesis; Cysteine and methionine metabolism; Valine, leucine and isoleucine degradation; Valine, leucine and isoleucine biosynthesis; Lysine biosynthesis; Carbapenem biosynthesis; Histidine metabolism; Tryptophan metabolism; Phenylalanine, tyrosine and tryptophan biosynthesis; Novobiocin biosynthesis; Phosphonate and phosphinate metabolism; Cyanoamino acid metabolism; Starch and sucrose metabolism; Streptomycin biosynthesis; Polyketide sugar unit biosynthesis; Acarbose and validamycin biosynthesis; Glycerophospholipid metabolism; alpha-Linolenic acid metabolism; Glyoxylate and dicarboxylate metabolism; Butanoate metabolism; Riboflavin metabolism; Pantothenate and CoA biosynthesis; Porphyrin metabolism; Terpenoid backbone biosynthesis; Biosynthesis of various plant secondary metabolites
